EMBL GEMs Enterococcus phoeniculicola ATCC BAA 412: Transport, extracellular
Organism: Enterococcus phoeniculicola ATCC BAA 412
35 reactions and 22 genes.
The model file names no subsystems; reactions are grouped by the subsystem or pathway that their identifiers have in BiGG, VMH, KEGG or MetaCyc, so a group may be only a fragment of its pathway.

1. Acetoacetate transport via proton symport
   Acetoacetate [extracellular space] + H+ [extracellular space] ⇌ Acetoacetate [cytosol] + H+ [cytosol]

2. Acetaldehyde reversible transport
   Acetaldehyde [extracellular space] ⇌ Acetaldehyde [cytosol]
   Genes: none (spontaneous)

3. D arabinose reversible transport
   D Arabinose [extracellular space] ⇌ D Arabinose [cytosol]

4. L arganine reversible transport via proton symport
   L-Arginine [extracellular space] + H+ [extracellular space] → L-Arginine [cytosol] + H+ [cytosol]
   Genes: WP_010769422.1

5. Butyrate transport via proton symport, reversible
   Butyrate (n-C4:0) [extracellular space] + H+ [extracellular space] ⇌ Butyrate (n-C4:0) [cytosol] + H+ [cytosol]

6. Benzoate transport (diffusion)
   Benzoate [extracellular space] ⇌ Benzoate [cytosol]
   Genes: none (spontaneous)

7. Choline transport via proton symport
   Choline [extracellular space] + H+ [extracellular space] ⇌ Choline [cytosol] + H+ [cytosol]

8. Citrate reversible transport via symport
   Citrate [extracellular space] + H+ [extracellular space] → Citrate [cytosol] + H+ [cytosol]
   Genes: WP_010768914.1

9. CO2 transporter via diffusion
   CO2 [extracellular space] ⇌ CO2 [cytosol]
   Genes: none (spontaneous)

10. D lactate transport via proton symport
   H+ [extracellular space] + D-Lactate [extracellular space] ⇌ H+ [cytosol] + D-Lactate [cytosol]
   Genes: WP_010767757.1

11. Deoxyribose transport via ABC system
   ATP [cytosol] + H2O [cytosol] + Deoxyribose [extracellular space] → ADP [cytosol] + H+ [cytosol] + Phosphate [cytosol] + Deoxyribose [cytosol]

12. Ethanolamine transport via diffusion  extracellular
   Ethanolamine [extracellular space] ⇌ Ethanolamine [cytosol]

13. Fumarate transport via proton symport (3 H)
   Fumarate [extracellular space] + 3 H+ [extracellular space] → Fumarate [cytosol] + 3 H+ [cytosol]
   Genes: WP_010770086.1

14. Glyceraldehyde facilitated diffusion
   D-Glyceraldehyde [extracellular space] ⇌ D-Glyceraldehyde [cytosol]
   Genes: WP_010768193.1

15. Glycerol transport via channel
   Glycerol [cytosol] ⇌ Glycerol [extracellular space]
   Genes: WP_010768193.1 or WP_010769440.1

16. Guanine reversible transport via proton symport
   Guanine [extracellular space] + H+ [extracellular space] → Guanine [cytosol] + H+ [cytosol]
   Genes: WP_010768108.1 or WP_010768859.1

17. H2O transport via diffusion
   H2O [extracellular space] ⇌ H2O [cytosol]
   Genes: WP_010769505.1 (can also be spontaneous)

18. H2St
   Hydrogen sulfide [extracellular space] ⇌ Hydrogen sulfide [cytosol]
   Genes: none (spontaneous)

19. Hypoxanthine reversible transport via proton symport
   H+ [extracellular space] + Hypoxanthine [extracellular space] → H+ [cytosol] + Hypoxanthine [cytosol]
   Genes: WP_010768108.1 or WP_010768859.1

20. L-idonate transport via proton symport, reversible, EC 3.6.3
   H+ [extracellular space] + L-Idonate [extracellular space] ⇌ H+ [cytosol] + L-Idonate [cytosol]
   Genes: WP_010767843.1

21. Potassium reversible transport  via proton symport
   H+ [extracellular space] + Potassium [extracellular space] → H+ [cytosol] + Potassium [cytosol]
   Genes: WP_010767205.1 or WP_051100952.1 or (WP_010767205.1 and WP_010769204.1) or (WP_010767205.1 and WP_010769464.1)

22. Nicotinic acid transport
   Nicotinate [extracellular space] → Nicotinate [cytosol]

23. Sodium proton antiporter  HNA is 11
   Sodium [cytosol] + H+ [extracellular space] → H+ [cytosol] + Sodium [extracellular space]
   Genes: WP_010768700.1 or WP_010768959.1

24. Ammonia reversible transport
   Ammonium [extracellular space] ⇌ Ammonium [cytosol]
   Genes: none (spontaneous)

25. NMN permease
   NMN [extracellular space] → NMN [cytosol]

26. O2 transport  diffusion
   O2 [extracellular space] ⇌ O2 [cytosol]
   Genes: none (spontaneous)

27. Phosphate reversible transport via symport
   H+ [extracellular space] + Phosphate [extracellular space] ⇌ H+ [cytosol] + Phosphate [cytosol]
   Genes: WP_010768485.1

28. Putrescine/ornithine antiporter
   Ornithine [cytosol] + Putrescine [extracellular space] ⇌ Putrescine [cytosol] + Ornithine [extracellular space]
   Genes: WP_010768334.1

29. L-serine via sodium symport
   Sodium [extracellular space] + L-Serine [extracellular space] → Sodium [cytosol] + L-Serine [cytosol]
   Genes: WP_010769920.1

30. Spermidine transport out via proton antiport
   Spermidine [cytosol] + H+ [extracellular space] → H+ [cytosol] + Spermidine [extracellular space]
   Genes: WP_010769921.1

31. L sorbose reversible transport
   L Sorbose [extracellular space] ⇌ L Sorbose [cytosol]

32. Thiamine transport in via proton symport
   H+ [extracellular space] + Thiamin [extracellular space] → H+ [cytosol] + Thiamin [cytosol]

33. L-threonine  via sodium symport
   Sodium [extracellular space] + L-Threonine [extracellular space] → Sodium [cytosol] + L-Threonine [cytosol]
   Genes: WP_010769920.1

34. Urea transport via facilitate diffusion
   Urea [extracellular space] ⇌ Urea [cytosol]
   Genes: WP_010767684.1 or WP_010768193.1

35. Xanthine reversible transport
   Xanthine [extracellular space] ⇌ Xanthine [cytosol]
   Genes: WP_010768537.1